Path2Models BMID000000141790: Reactions with no subsystem (part 1 of 3)
Organism: Halomicrobium mukohataei (strain ATCC 700874 / DSM 12286 / JCM 9738 / NCIMB 13541)
390 reactions and 402 genes.

reaction | equation | compartment | EC | gene rule | PMID
MNXR4427_i: methanol:hydrogen-peroxide oxidoreductase | 2 H2O + formaldehyde <-> methanol + hydrogen peroxide | intracellular | 1.11.1.21, 1.11.1.6, 1.11.1.7 | katG [Hmuk_0741] | -
MNXR21002_i | H(+) + methanol + indole-3-acetate <-> methyl indole-3-acetate + H2O | intracellular | 3.1.1.1 | MetaCyc_GCKD_1473_MONOMER or MetaCyc_GCKD_2547_MONOMER | -
MNXR62209_i | H2O + methyl (-)-jasmonate <-> H(+) + methanol + jasmonate | intracellular | 3.1.1.1 | MetaCyc_GCKD_1473_MONOMER or MetaCyc_GCKD_2547_MONOMER | -
MNXR24752_i | H(+) + methanol + salicylate <-> methyl salicylate + H2O | intracellular | 3.1.1.1 | MetaCyc_GCKD_1473_MONOMER or MetaCyc_GCKD_2547_MONOMER | -
MNXR62022_i | methanol + peptidyl-glutamate <-> a protein-L-glutamate--O5-methyl-ester + H2O | intracellular | 3.1.1.61 | MetaCyc_GCKD_250_MONOMER | -
MNXR61903_i | S-adenosyl-L-methionine + peptidyl-glutamate <-> a protein-L-glutamate--O5-methyl-ester + S-adenosyl-L-homocysteine | intracellular | 2.1.1.80 | MetaCyc_GCKD_252_MONOMER | -
MNXR21425_i | H(+) + diphthine in eEF-2 + S-adenosyl-L-homocysteine <-> S-adenosyl-L-methionine + 2-[3-carboxy-3-(dimethylammonio)propyl]-L-histidine in eEF-2 | intracellular | 2.1.1.98 | MetaCyc_GCKD_1985_MONOMER | -
MNXR21426_i | H(+) + S-adenosyl-L-homocysteine + 2-[3-carboxy-3-(dimethylammonio)propyl]-L-histidine in eEF-2 <-> S-adenosyl-L-methionine + 2-[3-carboxy-3-(methylammonio)propyl]-L-histidine in eEF-2 | intracellular | 2.1.1.98 | MetaCyc_GCKD_1985_MONOMER | -
MNXR37393_i | H(+) + S-adenosyl-L-homocysteine + 2-[3-carboxy-3-(methylammonio)propyl]-L-histidine in eEF-2 <-> S-adenosyl-L-methionine + 2-(3-carboxy-3-aminopropyl)-L-histidine in eEF-2 | intracellular | 2.1.1.98 | MetaCyc_GCKD_1985_MONOMER | -
MNXR49457_i | H(+) + 5'-S-methyl-5'-thioadenosine + 2-(3-carboxy-3-aminopropyl)-L-histidine in eEF-2 <-> S-adenosyl-L-methionine + an L-histidine in eEF-2 | intracellular | - | MetaCyc_GCKD_2540_MONOMER | -
RXN-13826 | precorrin-7: C44H52N4O14 + S-adenosyl-L-methionine <-> precorrin-8X(7-) + S-adenosyl-L-homocysteine + 2 H(+) | intracellular | - | MetaCyc_GCKD_1905_MONOMER | -
RXN-13824 | precorrin-6B + S-adenosyl-L-methionine <-> precorrin-7: C44H52N4O14 + S-adenosyl-L-homocysteine + CO(2) + 3 H(+) | intracellular | - | MetaCyc_GCKD_1905_MONOMER | -
MNXR37815_i | H(+) + S-adenosyl-L-homocysteine + cobalt-precorrin-3 <-> S-adenosyl-L-methionine + cobalt-precorrin-2 | intracellular | 2.1.1.151 | MetaCyc_GCKD_1904_MONOMER | -
MNXR63613_i | 4 H(+) + cobalt-precorrin-2 <-> precorrin-2(7-) + Co(2+) | intracellular | 4.99.1.3 | - | -
MNXR61936_i | 2 H(+) + NADH(2-) + sirohydrochlorin <-> H(+) + precorrin-2(7-) + NAD(+) | intracellular | 1.3.1.76 | MetaCyc_GCKD_1640_MONOMER | -
MNXR6043_i | S-adenosyl-L-homocysteine + precorrin-2(7-) <-> S-adenosyl-L-methionine + precorrin-1(8-) | intracellular | 2.1.1.107 | MetaCyc_GCKD_1640_MONOMER | -
MNXR5475_i: S-adenosyl-L-methionine:uroporphyrinogen-III C-methyltransferase | H(+) + S-adenosyl-L-homocysteine + precorrin-1(8-) <-> S-adenosyl-L-methionine + uroporphyrinogen III(8-) | intracellular | 2.1.1.107 | MetaCyc_GCKD_3336_MONOMER or MetaCyc_GCKD_3445_MONOMER or MetaCyc_GCKD_1640_MONOMER | -
MNXR37816_i | H(+) + S-adenosyl-L-methionine + cobalt-precorrin-3 <-> S-adenosyl-L-homocysteine + cobalt-precorrin-4 | intracellular | 2.1.1.131 | MetaCyc_GCKD_1900_MONOMER or MetaCyc_GCKD_1901_MONOMER | -
MNXR37817_i | S-adenosyl-L-homocysteine + cobalt-precorrin-5A <-> S-adenosyl-L-methionine + cobalt-precorrin-4 | intracellular | 2.1.1.133 | MetaCyc_GCKD_1903_MONOMER | -
MNXR36765_i | 2 H(+) + precorrin-4(8-) + S-adenosyl-L-homocysteine <-> S-adenosyl-L-methionine + precorrin-3B | intracellular | 2.1.1.131 | MetaCyc_GCKD_1900_MONOMER | -
MNXR37261_i | H2O + NAD(+) + precorrin-3B <-> H(+) + NADH(2-) + precorrin-3A(7-) + dioxygen | intracellular | 1.14.13.83 | - | -
MNXR15207_i: 2-Propyn-1-al:NAD+ oxidoreductase | H2O + prop-2-ynal + NAD(+) <-> 2 H(+) + NADH(2-) + propynoate | intracellular | 1.2.1.3 | HMUK_RS11295 [Hmuk_2343] | -
MNXR4132_i: pyruvate:NAD+ 2-oxidoreductase (CoA-acetylating) | CoA + pyruvate + NAD(+) <-> NADH(2-) + CO(2) + acetyl-CoA(4-) | intracellular | 1.2.1.-, 1.2.1.51, 1.2.4.1, 1.8.1.4, 2.3.1.12 | pdhA [Hmuk_0674] or HMUK_RS03220 [Hmuk_0675] or HMUK_RS03225 [Hmuk_0676] or lpdA [Hmuk_0985] or HMUK_RS07970 [Hmuk_1669] or MetaCyc_GCKD_1006_MONOMER | -
MNXR48676_i: Acetyl-CoA:carbon-dioxide ligase (ADP-forming) | acetyl-CoA(4-) + Carboxybiotin-carboxyl-carrier protein <-> malonyl-CoA(5-) + Holo-[carboxylase] | intracellular | 6.4.1.2 | HMUK_RS12445 [Hmuk_2575] | -
MNXR48675_i: biotin-carboxyl-carrier-protein:carbon-dioxide ligase (ADP-forming) | ATP + bicarbonate + Holo-[carboxylase] <-> Carboxybiotin-carboxyl-carrier protein + ADP + phosphate | intracellular | 6.3.4.14 | HMUK_RS12445 [Hmuk_2575] | -
MNXR62028_i | CoA + 2-methylacetoacetyl-CoA(4-) <-> acetyl-CoA(4-) + propanoyl-CoA | intracellular | 2.3.1.9 | MetaCyc_GCKD_754_MONOMER | -
MNXR61505_i | CoA + 3alpha,7alpha,12alpha-trihydroxy-24-oxo-5beta-cholestan-26-oyl-CoA(4-) <-> choloyl-CoA + propanoyl-CoA | intracellular | 2.3.1.176 | MetaCyc_GCKD_2329_MONOMER | -
MNXR62672_i | CoA + 3,24-dioxocholest-4-en-26-oyl-CoA <-> 3-oxochol-4-en-24-oyl-CoA + propanoyl-CoA | intracellular | 2.3.1.176 | MetaCyc_GCKD_2329_MONOMER | -
MNXR63834_i | CoA + 3α,7α-dihydroxy-24-oxo-5β-cholestanoyl CoA <-> chenodeoxycholoyl-CoA + propanoyl-CoA | intracellular | 2.3.1.176 | MetaCyc_GCKD_2329_MONOMER | -
MNXR61498_i | CoA + 3-oxopristanoyl-CoA(4-) <-> 4,8,12-trimethyltridecanoyl-CoA(4-) + propanoyl-CoA | intracellular | 2.3.1.154 | MetaCyc_GCKD_721_MONOMER | -
MNXR61460_i | H(+) + NADH(2-) + bicarbonate + propanoyl-CoA <-> CoA + H2O + 2-methyl-3-oxopropanoate + NAD(+) | intracellular | 1.2.1.27 | MetaCyc_GCKD_326_MONOMER | -
MNXR595_i: 2-Oxoglutarate dehydrogenase complex | CoA + 2-oxoglutarate + NAD(+) <-> NADH(2-) + CO(2) + succinyl-CoA(5-) | intracellular | 1.2.1.52, 1.2.4.2, 1.8.1.4, 2.3.1.61 | lpdA [Hmuk_0985] or HMUK_RS07970 [Hmuk_1669] or HMUK_RS10400 [Hmuk_2160] or HMUK_RS10405 [Hmuk_2161] or HMUK_RS14955 [Hmuk_3087] or HMUK_RS14960 [Hmuk_3088] | -
MNXR48458_i: 2-oxoglutarate:[dihydrolipoyllysine-residue succinyltransferase]-lipoyllysine 2-oxidoreductase (decarboxylating, acceptor-succinylating) | 2 H(+) + 2-oxoglutarate + Enzyme N6-(lipoyl)lysine <-> CO(2) + [Dihydrolipoyllysine-residue succinyltransferase] S-succinyldihydrolipoyllysine | intracellular | 1.2.4.2 | lpdA [Hmuk_0985] or HMUK_RS07970 [Hmuk_1669] or HMUK_RS10400 [Hmuk_2160] or HMUK_RS10405 [Hmuk_2161] or HMUK_RS14955 [Hmuk_3087] or HMUK_RS14960 [Hmuk_3088] | -
MNXR5662_i: RXN-13158.c | NAD(+) + (2R,3S)-3-isopropylmalate(2-) <-> NADH(2-) + CO(2) + 4-methyl-2-oxopentanoate | intracellular | 1.1.1.85 | HMUK_RS12880 [Hmuk_2659] | -
MNXR63289_i | H(+) + 2-acetyllactate + an oxidized electron acceptor <-> CO(2) + butane-2,3-dione + AH2 | intracellular | - | - | -
MNXR56677_i: succinate:acceptor oxidoreductase | AH2 + fumarate(2-) <-> succinate(2-) + an oxidized electron acceptor | intracellular | 1.3.99.1 | HMUK_RS06870 [Hmuk_1440] or sdhC [Hmuk_2076] or HMUK_RS09985 [Hmuk_2077] or HMUK_RS09990 [Hmuk_2078] or HMUK_RS09995 [Hmuk_2079] or MetaCyc_GCKD_2117_MONOMER or MetaCyc_GCKD_1464_MONOMER or MetaCyc_GCKD_2118_MONOMER or MetaCyc_GCKD_2119_MONOMER | -
MNXR63485_i | AH2 + poly(sulfide) macromolecule <-> poly(sulfide) macromolecule + hydrogen sulfide + an oxidized electron acceptor | intracellular | 1.97.1.3 | MetaCyc_GCKD_3322_MONOMER or MetaCyc_GCKD_1587_MONOMER | -
MNXR37787_i | H(+) + poly(sulfide) macromolecule <-> elemental sulfur + hydrogen sulfide | intracellular | - | - | -
MNXR24790_i | elemental sulfur + glutathione <-> S-sulfanylglutathionate(1-) | intracellular | - | - | -
MNXR37333_i | 2 H(+) + 2 S-sulfanylglutathionate(1-) <-> bisorganyltrisulfane + hydrogen sulfide | intracellular | - | - | -
MNXR63990_i | 2 5'-deoxyadenosine + 2 L-methionine zwitterion + a [lipoyl-carrier protein] N6-lipoyl-L-lysine <-> 2 S-adenosyl-L-methionine + a [lipoyl-carrier protein] N6-octanoyl-L-lysine + 2 hydrogen sulfide | intracellular | 2.8.1.8 | MetaCyc_GCKD_689_MONOMER | -
MNXR49698_i | S-adenosyl-L-homocysteine + a methylated methyl acceptor <-> S-adenosyl-L-methionine + a demethylated methyl acceptor | intracellular | 2.1.1.- | - | -
MNXR59168_i: S-adenosyl-L-methionine:tRNA 5-methylaminomethyl-2-thiouridine methyltransferase | H(+) + S-adenosyl-L-homocysteine + tRNA containing 5-methylaminomethyl-2-thiouridylate <-> S-adenosyl-L-methionine + a tRNA containing 5-aminomethyl-2-thiouridine | intracellular | 2.1.1.61 | MetaCyc_GCKD_1021_MONOMER | -
MNXR62590_i | H(+) + N2-dimethylguanine10 in tRNA + S-adenosyl-L-homocysteine <-> S-adenosyl-L-methionine + an N2-methylguanine10 in tRNA | intracellular | - | MetaCyc_GCKD_731_MONOMER | -
MNXR57538_i | H(+) + S-adenosyl-L-homocysteine + an N2-methylguanine10 in tRNA <-> S-adenosyl-L-methionine + a guanine10 in tRNA | intracellular | 2.1.1.214 | - | -
MNXR57535_i | 2 H(+) + N2-dimethylguanine10 in tRNA + 2 S-adenosyl-L-homocysteine <-> 2 S-adenosyl-L-methionine + a guanine10 in tRNA | intracellular | 2.1.1.213 | MetaCyc_GCKD_731_MONOMER | -
MNXR57577_i | 3 H(+) + 5'-deoxyadenosine + formate + L-methionine zwitterion + 4-amino-2-methyl-5-phosphonatomethylpyrimidine(2-) + carbon monoxide <-> S-adenosyl-L-methionine + 5-amino-1-(5-phosphonato-D-ribosyl)imidazol-3-ium | intracellular | 4.1.99.17 | MetaCyc_GCKD_2342_MONOMER | -
MNXR32316_i | H(+) + S-adenosyl-L-homocysteine + acetate + precorrin-6A <-> precorrin-5(8-) + S-adenosyl-L-methionine + H2O | intracellular | 2.1.1.152 | MetaCyc_GCKD_1904_MONOMER | -
MNXR4115_i | H(+) + precorrin-3A(7-) + S-adenosyl-L-homocysteine <-> S-adenosyl-L-methionine + precorrin-2(7-) | intracellular | 2.1.1.130 | MetaCyc_GCKD_1900_MONOMER | -
MNXR5286_i | H(+) + 2 S-adenosyl-L-homocysteine + precorrin-2(7-) <-> 2 S-adenosyl-L-methionine + uroporphyrinogen III(8-) | intracellular | 2.1.1.107 | MetaCyc_GCKD_3336_MONOMER or MetaCyc_GCKD_3445_MONOMER | -
MNXR9219_i | 2 H(+) + S-adenosyl-L-methionine + cobalt-precorrin-7 <-> CO(2) + S-adenosyl-L-homocysteine + cobalt-precorrin-8x | intracellular | 2.1.1.196 | - | -
MNXR37818_i | cobalt-precorrin-8x <-> cobyrinate | intracellular | - | MetaCyc_GCKD_1889_MONOMER | -
MNXR63614_i | 2 H2O + 2 ATP + 2 L-glutamine zwitterion + cobyrinate <-> 3 H(+) + 2 ADP + 2 L-glutamate + 2 phosphate + cob(II)yrinic acid a,c diamide(4-) | intracellular | 6.3.5.11 | MetaCyc_GCKD_3361_MONOMER or MetaCyc_GCKD_138_MONOMER or MetaCyc_GCKD_1069_MONOMER or MetaCyc_GCKD_1314_MONOMER or MetaCyc_GCKD_1886_MONOMER or MetaCyc_GCKD_1975_MONOMER or MetaCyc_GCKD_2345_MONOMER | -
MNXR62101_i | 3 H(+) + flavin mononucleotide + 2 cob(I)yrinate a,c-diamide <-> FMNH2 + 2 cob(II)yrinic acid a,c diamide(4-) | intracellular | 1.16.8.1 | - | -
MNXR23444_i | H(+) + NADH(2-) + FMNH2 + dioxygen <-> 5,6-dimethylbenzimidazole + D-erythrose 4-phosphate(2-) + unknown + NAD(+) | intracellular | 1.14.99.40 | - | -
MNXR61443_i | H(+) + NADH(2-) + 2-methylacetoacetyl-CoA(4-) <-> 2-methyl-3-hydroxybutyryl-CoA + NAD(+) | intracellular | 1.1.1.178 | MetaCyc_GCKD_2325_MONOMER | -
MNXR64201_i | H2O + 2-methylbut-2-enoyl-CoA <-> 2-methyl-3-hydroxybutyryl-CoA | intracellular | 4.2.1.17 | MetaCyc_GCKD_1183_MONOMER or MetaCyc_GCKD_2588_MONOMER | -
MNXR7278_i: glycine:NAD+ oxidoreductase (deaminating) | H2O + glycine + NAD(+) <-> H(+) + NADH(2-) + NH4(+) + glyoxylate | intracellular | 1.4.1.1, 1.4.1.10 | MetaCyc_GCKD_1927_MONOMER | -
MNXR63650_i | glyoxylate + propanoyl-CoA <-> (2R,3S)-β-methylmalyl-CoA | intracellular | - | MetaCyc_GCKD_3041_MONOMER | -
MNXR22348_i | NADH(2-) + H2O <-> (6S)-6beta-hydroxy-1,4,5,6-tetrahydronicotinamide adenine dinucleotide | intracellular | - | - | -
MNXR22349_i | NADH(2-) + H2O <-> (6R)-6beta-hydroxy-1,4,5,6-tetrahydronicotinamide adenine dinucleotide | intracellular | - | - | -
MNXR22914_i | H(+) + NADH(2-) + 3-methylthiopropanal <-> 3-methylthiopropanol + NAD(+) | intracellular | 1.1.1.1 | MetaCyc_GCKD_1426_MONOMER | -
MNXR8926_i: Secondary_alcohol:NAD+ oxidoreductase | H(+) + NADH(2-) + ketone <-> a secondary alcohol + NAD(+) | intracellular | 1.1.1.1, 1.1.1.- | MetaCyc_GCKD_1426_MONOMER | -
MNXR21100_i | H(+) + NADH(2-) + 3-methoxy-4-hydroxyphenylglycolaldehyde <-> 3-methoxy-4-hydroxyphenylglycol + NAD(+) | intracellular | 1.1.1.1 | MetaCyc_GCKD_1426_MONOMER | -
RXN66-478 | phytol + NAD(+) <-> phytenal: C20H38O + NADH(2-) + H(+) | intracellular | - | MetaCyc_GCKD_1426_MONOMER | -
MNXR16261_i: 3-Methylbutanol:NAD(P) oxidoreductase | H(+) + NADH(2-) + 3-methylbutanal <-> isoamylol + NAD(+) | intracellular | 1.1.1.1, 1.1.1.265 | MetaCyc_GCKD_1426_MONOMER | -
MNXR22689_i | H(+) + NADH(2-) + 3-indoleglycolaldehyde <-> NAD(+) + indole-3-glycol | intracellular | 1.1.1.1 | MetaCyc_GCKD_1426_MONOMER | -
MNXR22890_i | H(+) + NADH(2-) + isobutyraldehyde <-> isobutanol + NAD(+) | intracellular | 1.1.1.1 | MetaCyc_GCKD_1426_MONOMER | -
MNXR22908_i | H(+) + NADH(2-) + 2-methylbutanal <-> 2-methylbutan-1-ol + NAD(+) | intracellular | 1.1.1.1 | MetaCyc_GCKD_1426_MONOMER | -
MNXR61938_i | DNA + NAD(+) + (deoxynucleotides)(m) <-> AMP + beta-nicotinamide D-ribonucleotide + (deoxynucleotides)(m) | intracellular | 6.5.1.2 | MetaCyc_GCKD_1107_MONOMER | -
MNXR61937_i | diphosphate(3-) + AMP + deoxyribonucleotide <-> deoxyribonucleotide + ATP + (deoxynucleotides)(m) | intracellular | 6.5.1.1 | MetaCyc_GCKD_2778_MONOMER | -
MNXR21032_i | H(+) + NADH(2-) + (5-hydroxyindol-3-yl)acetaldehyde <-> NAD(+) + 5-hydroxytryptophol | intracellular | 1.1.1.1 | MetaCyc_GCKD_1426_MONOMER | -
MNXR60418_i: [eIF5A-precursor]-deoxyhypusine:NAD+ oxidoreductase | H(+) + NADH(2-) + an [eIF5A-precursor]-N-(4-aminobutylidene)-lysine <-> an [eIF5A-precursor]-deoxyhypusine + NAD(+) | intracellular | 2.5.1.46 | MetaCyc_GCKD_1353_MONOMER | -
MNXR19533_i | H(+) + an [eIF5A-precursor]-deoxyhypusine + propane-1,3-diamine <-> spermidine(3+) + an [eIF5A-precursor]-lysine | intracellular | 2.5.1.46 | MetaCyc_GCKD_1353_MONOMER | -
MNXR62977_i | an [eIF5A-precursor]-lysine + a [protein]-N-(4-aminobutylidene)-lysine <-> a [protein]-L-lysine + an [eIF5A-precursor]-N-(4-aminobutylidene)-lysine | intracellular | - | MetaCyc_GCKD_1353_MONOMER | -
MNXR62976_i | H(+) + propane-1,3-diamine + a [protein]-N-(4-aminobutylidene)-lysine <-> N-[(E)-4-ammoniobutylidene]propane-1,3-diaminium + a [protein]-L-lysine | intracellular | - | MetaCyc_GCKD_1353_MONOMER | -
MNXR17329_i: spermidine:NAD+ oxidoreductase | H(+) + NADH(2-) + N-[(E)-4-ammoniobutylidene]propane-1,3-diaminium <-> spermidine(3+) + NAD(+) | intracellular | 2.5.1.46 | MetaCyc_GCKD_1353_MONOMER | -
MNXR55548_i: Dihydrolipoamide:NAD+ oxidoreductase | H(+) + NADH(2-) + lipoamide <-> (R)-dihydrolipoamide + NAD(+) | intracellular | 1.8.1.4 | MetaCyc_GCKD_1006_MONOMER | -
MNXR62331_i | H(+) + NADH(2-) + bicarbonate + propanoyl-CoA <-> CoA + H2O + NAD(+) + (S)-methylmalonate semialdehyde | intracellular | 1.2.1.27 | - | -
RXN-14056 | (R)-methylmalonate-semialdehyde <-> (S)-methylmalonate semialdehyde | intracellular | - | - | -
MNXR22555_i | H2O + D-glyceraldehyde 3-phosphate + NAD(+) <-> 2 H(+) + NADH(2-) + 3-phospho-D-glycerate | intracellular | 1.2.1.3 | - | -
MNXR9877_i | 2 H(+) + AMP + NMNH <-> NADH(2-) + H2O | intracellular | 3.6.1.18, 3.6.1.22, 3.6.1.9 | MetaCyc_GCKD_3118_MONOMER | -
MNXR22552_i | NADH(2-) + CO(2) + D-ribulose 5-phosphate(2-) <-> 6-phosphonatooxy-D-gluconate + NAD(+) | intracellular | 1.1.1.- | - | -
MNXR22320_i | H(+) + NADH(2-) + 3,24-dioxocholest-4-en-26-oyl-CoA <-> NAD(+) + 24-hydroxy-3-oxocholest-4-en-26-oyl-CoA | intracellular | 1.1.1.35 | MetaCyc_GCKD_2107_MONOMER or MetaCyc_GCKD_2732_MONOMER | -
MNXR22324_i | H(+) + NADH(2-) + 3,22-dioxochol-4-en-24-oyl-CoA <-> NAD(+) + 22-hydroxy-3-oxochol-4-en-24-oyl-CoA | intracellular | 1.1.1.35 | MetaCyc_GCKD_2107_MONOMER or MetaCyc_GCKD_2732_MONOMER | -
MNXR62429_i | H(+) + NADH(2-) + acetoacetyl-CoA <-> (S)-3-hydroxybutanoyl-CoA(4-) + NAD(+) | intracellular | 1.1.1.35 | MetaCyc_GCKD_2107_MONOMER or MetaCyc_GCKD_2732_MONOMER | -
MNXR61626_i | H(+) + NADPH + acetoacetyl-CoA <-> (S)-3-hydroxybutanoyl-CoA(4-) + NADP(+) | intracellular | 1.1.1.157 | MetaCyc_GCKD_2966_MONOMER | -
MNXR55919_i: squalene synthase | H(+) + 2 Farnesyl diphosphate + NADPH <-> 2 diphosphate(3-) + squalene + NADP(+) | intracellular | 2.5.1.21 | HMUK_RS04280 [Hmuk_0902] or MetaCyc_GCKD_278_MONOMER or MetaCyc_GCKD_921_MONOMER | -
MNXR5632_i | H(+) + oxalatosuccinate(3-) + NADPH <-> D-threo-isocitrate(3-) + NADP(+) | intracellular | 1.1.1.-, 1.1.1.42 | MetaCyc_GCKD_1531_MONOMER | -
MNXR3068_i | D-threo-isocitrate(3-) + NAD(+) <-> NADH(2-) + CO(2) + 2-oxoglutarate | intracellular | 1.1.1.286, 1.1.1.41 | MetaCyc_GCKD_2713_MONOMER | -
MNXR4258_i: phytanoyl-CoA, 2-oxoglutarate:oxygen oxidoreductase (2-hydroxylating) | CO(2) + succinate(2-) + 2-hydroxyphytanoyl-CoA(4-) <-> 2-oxoglutarate + dioxygen + phytanoyl-CoA(4-) | intracellular | 1.14.11.18 | MetaCyc_GCKD_577_MONOMER | -
MNXR64142_i | CO(2) + succinate(2-) + a 2-hydroxy-3-methyl-branched 2,3,4-saturated fatty acyl-CoA <-> 2-oxoglutarate + dioxygen + a 3-methyl-branched 2,3,4-saturated fatty acyl-CoA | intracellular | 1.14.11.- | MetaCyc_GCKD_577_MONOMER | -
MNXR61343_i: L-glutamate:ferredoxin oxidoreductase (deaminating) | 3 H(+) + NH4(+) + 2 reduced ferredoxin + 2-oxoglutarate <-> 2 oxidized ferredoxin + H2O + L-glutamate | intracellular | 1.4.7.1 | MetaCyc_GCKD_3192_MONOMER | -
MNXR61480_i | CO(2) + 2 reduced ferredoxin + succinyl-CoA <-> CoA + 2 oxidized ferredoxin + 2-oxoglutarate | intracellular | 1.2.7.3 | MetaCyc_GCKD_3145_MONOMER | -
MNXR61625_i | CoA + 2-oxoglutarate + NAD(+) <-> NADH(2-) + CO(2) + succinyl-CoA | intracellular | - | MetaCyc_GCKD_1006_MONOMER | -
MNXR63636_i | H(+) + NADPH + succinyl-CoA <-> CoA + 4-oxobutanoate + NADP(+) | intracellular | 1.2.1.76 | MetaCyc_GCKD_1352_MONOMER | -
MNXR14636_i: primary_alcohol:NADP+ oxidoreductase | H(+) + aldehyde + NADPH <-> NADP(+) + a primary alcohol | intracellular | 1.1.1.2, 1.1.1.71 | MetaCyc_GCKD_1426_MONOMER | -
MNXR59196_i: Glycerophosphodiester glycerophosphohydrolase | H2O + glycerol 1-phosphodiester <-> H(+) + sn-glycerol 3-phosphate(2-) + a primary alcohol | intracellular | 3.1.4.46 | MetaCyc_GCKD_330_MONOMER | -
MNXR59173_i: Carboxylic-ester hydrolase | H(+) + fatty acid anion + a primary alcohol <-> carboxylic ester + H2O | intracellular | 3.1.1.1 | MetaCyc_GCKD_1473_MONOMER or MetaCyc_GCKD_2547_MONOMER | -
MNXR37387_i | a primary alcohol + 2 an oxidized cytochrome c550 <-> aldehyde + 2 a reduced cytochrome c550 | intracellular | 1.1.2.8 | MetaCyc_GCKD_1426_MONOMER | -
MNXR56686_i: RCH2NH2:oxygen oxidoreductase(deaminating)(flavin-containing) | H2O + dioxygen + an alkylamine <-> H(+) + NH4(+) + hydrogen peroxide + aldehyde | intracellular | 1.4.3.10, 1.4.3.12, 1.4.3.21, 1.4.3.22, 1.4.3.4, 1.4.3.5, 1.4.3.8 | MetaCyc_GCKD_2941_MONOMER | -
MNXR7114_i: aldehyde:NADP+ oxidoreductase | H2O + aldehyde + NADP(+) <-> 2 H(+) + NADPH + fatty acid anion | intracellular | 1.2.1.4, 1.2.1.5 | MetaCyc_GCKD_2388_MONOMER | -
MNXR6741_i: Acyl phosphate phosphohydrolase | H(+) + fatty acid anion + phosphate <-> acyl monophosphate + H2O | intracellular | 3.6.1.7 | MetaCyc_GCKD_2454_MONOMER | -
MNXR54127_i: N-Acyl-L-aspartate amidohydrolase | H2O + N-acyl-L-aspartic acid <-> L-aspartate(1-) + fatty acid anion | intracellular | 3.5.1.15 | MetaCyc_GCKD_859_MONOMER or MetaCyc_GCKD_2115_MONOMER or MetaCyc_GCKD_2270_MONOMER | -
MNXR20784_i | H(+) + canavaninosuccinate + diphosphate(3-) + AMP <-> O-ureidohomoserine + ATP + L-aspartate(1-) | intracellular | 6.3.4.5 | MetaCyc_GCKD_787_MONOMER | -
MNXR23556_i | carbamoyl phosphate(2-) + L-canaline <-> O-ureidohomoserine + phosphate | intracellular | 2.1.3.- | MetaCyc_GCKD_795_MONOMER | -
MNXR37389_i: alcohol:azurin oxidoreductase | a primary alcohol + an oxidized azurin <-> aldehyde + a reduced azurin | intracellular | 1.1.9.1 | MetaCyc_GCKD_1426_MONOMER | -
MNXR37386_i | 2 an oxidized cytochrome cL + a primary alcohol <-> 2 a reduced cytochrome cL + aldehyde | intracellular | 1.1.2.7 | MetaCyc_GCKD_1426_MONOMER | -
MNXR24226_i | H(+) + NH4(+) <-> NH4(+) | intracellular | - | - | -
MNXR57584_i: pyridoxal 5'-phosphate synthase (glutamine hydrolyzing) | H(+) + pyridoxal 5'-phosphate + 4 H2O + phosphate <-> NH4(+) + D-glyceraldehyde 3-phosphate + D-ribose 5-phosphate | intracellular | 4.3.3.6 | MetaCyc_GCKD_1676_MONOMER | -
MNXR59040_i: pyridoxal 5'-phosphate synthase (glutamine hydrolyzing) | H(+) + pyridoxal 5'-phosphate + 3 H2O + L-glutamate + phosphate <-> L-glutamine zwitterion + D-glyceraldehyde 3-phosphate + D-ribose 5-phosphate | intracellular | 4.3.3.6 | MetaCyc_GCKD_1676_MONOMER | -
MNXR63001_i | L-glutamate + N-acetylglutaminylglutamine amide <-> L-glutamine zwitterion + N-acetylglutaminylglutamine | intracellular | - | MetaCyc_GCKD_558_MONOMER or MetaCyc_GCKD_1144_MONOMER or MetaCyc_GCKD_1797_MONOMER or MetaCyc_GCKD_2986_MONOMER | -
MNXR1067_i: R07641 | 2 H(+) + carbamoyl phosphate(2-) + 2 ADP + phosphate <-> NH4(+) + 2 ATP + bicarbonate | intracellular | 6.3.4.16, 6.3.5.5 | MetaCyc_GCKD_1659_MONOMER or MetaCyc_GCKD_2625_MONOMER or MetaCyc_GCKD_1578_MONOMER | -
MNXR62080_i | H(+) + ADP + phosphate + (S)-methylmalonyl-CoA <-> ATP + bicarbonate + propanoyl-CoA | intracellular | 6.4.1.3 | MetaCyc_GCKD_2969_MONOMER | -
MNXR6776_i | oxaloacetate + phosphate <-> bicarbonate + phosphoenolpyruvate | intracellular | 4.1.1.31 | MetaCyc_GCKD_2570_MONOMER | -
MNXR61828_i | H2O + phosphoenolpyruvate + an N-acyl-D-mannosamine 6-phosphate <-> N-acylneuraminate 9-phosphate + phosphate | intracellular | 2.5.1.57 | MetaCyc_GCKD_1481_MONOMER | -
MNXR37222_i | 4 H(+) + H2O + 4 porphobilinogen(1-) <-> 4 H(+) + 4 NH4(+) + hydroxymethylbilane | intracellular | 2.5.1.61 | MetaCyc_GCKD_1128_MONOMER | -
MNXR32575_i | H2O + uroporphyrinogen III(8-) <-> hydroxymethylbilane | intracellular | 4.2.1.75 | MetaCyc_GCKD_1126_MONOMER | -
MNXR55300_i | H(+) + H2O + 2,5-diamino-6-(5-phospho-D-ribitylamino)pyrimidin-4(3H)-one <-> 5-amino-6-(5-phospho-D-ribitylamino)uracil + NH4(+) | intracellular | 3.5.4.- | - | -
MNXR37090_i | ADP + phosphate + diphthamide in eEF-2 <-> diphthine in eEF-2 + NH4(+) + ATP | intracellular | 6.3.1.14 | - | -
MNXR21397_i | H(+) + diphosphate(3-) + N-acetylmuramoyl-L-alanyl-D-isoglutaminyl-N-(β-D-asparaginyl)-L-lysyl-D-alanyl-D-alanine-diphosphoundecaprenyl-N-acetylglucosamine + AMP <-> N-acetylmuramoyl-L-alanyl-D-isoglutaminyl-N-(β-D-asparatyl)-L-lysyl-D-alanyl-D-alanine-diphosphoundecaprenyl-N-acetylglucosamine + NH4(+) + ATP | intracellular | 6.3.1.- | MetaCyc_GCKD_2020_MONOMER | -
MNXR20390_i | a [glycine-cleavage complex H protein] N6-aminomethyldihydrolipoyl-L-lysine + (6S)-5,6,7,8-tetrahydrofolate <-> a [glycine-cleavage complex H protein] N6-dihydrolipoyl-L-lysine + NH4(+) + (6R)-5,10-methylenetetrahydrofolate | intracellular | 2.1.2.10 | MetaCyc_GCKD_1923_MONOMER | -
MNXR23378_i | H(+) + NADH(2-) + a [glycine-cleavage complex H protein] N6-lipoyl-L-lysine <-> a [glycine-cleavage complex H protein] N6-dihydrolipoyl-L-lysine + NAD(+) | intracellular | 1.8.1.4 | MetaCyc_GCKD_1006_MONOMER or MetaCyc_GCKD_1923_MONOMER | -
MNXR22345_i | H(+) + NADH(2-) + 3-[(3aS,4S,5R,7aS)-5-hydroxy-7a-methyl-1-oxo-octahydro-1H-inden-4-yl]-3-oxopropanoyl-CoA <-> NAD(+) + 3-[(3aS,4S,5R,7aS)-5-hydroxy-7a-methyl-1-oxo-octahydro-1H-inden-4-yl]-3-hydroxypropanoyl-CoA | intracellular | 1.1.1.35 | MetaCyc_GCKD_2107_MONOMER or MetaCyc_GCKD_2732_MONOMER | -
MNXR21331_i | H(+) + NADH(2-) + 4-hydroxybenzoyl-acetyl-CoA <-> 3-(4-hydroxyphenyl)-3-hydroxy-propionyl-CoA + NAD(+) | intracellular | 1.1.1.35 | MetaCyc_GCKD_2107_MONOMER or MetaCyc_GCKD_2732_MONOMER | -
MNXR21330_i | H2O + 4-coumaroyl-CoA <-> 3-(4-hydroxyphenyl)-3-hydroxy-propionyl-CoA | intracellular | 4.2.1.17 | MetaCyc_GCKD_1183_MONOMER or MetaCyc_GCKD_2588_MONOMER | -
MNXR62629_i | H(+) + NADH(2-) + 3-oxohexanoyl-CoA <-> (S)-3-hydroxyhexanoyl-CoA + NAD(+) | intracellular | 1.1.1.35 | MetaCyc_GCKD_2107_MONOMER or MetaCyc_GCKD_2732_MONOMER | -
MNXR62610_i | H(+) + NADH(2-) + 3-oxodecanoyl-CoA <-> (S)-3-hydroxydecanoyl-CoA + NAD(+) | intracellular | 1.1.1.35 | MetaCyc_GCKD_2107_MONOMER or MetaCyc_GCKD_2732_MONOMER | -
MNXR61444_i | H(+) + NADH(2-) + 3-oxo-fatty acyl-CoA(4-) <-> a (3S)-3-hydroxyacyl-CoA + NAD(+) | intracellular | 1.1.1.211, 1.1.1.35 | MetaCyc_GCKD_2107_MONOMER or MetaCyc_GCKD_2732_MONOMER | -
MNXR20333_i | H2O + a trans-2-enoyl-CoA <-> a (3S)-3-hydroxyacyl-CoA | intracellular | 4.2.1.17, 4.2.1.74 | MetaCyc_GCKD_1183_MONOMER or MetaCyc_GCKD_2588_MONOMER | -
MNXR64144_i | H2O + fatty aldehyde + NAD(+) <-> 2 H(+) + NADH(2-) + a 2,3,4-saturated fatty acid | intracellular | 1.2.1.- | - | -
RXN66-479 | phytenal: C20H38O + NAD(+) + H2O <-> phytenate: C20H37O2 + NADH(2-) + 2 H(+) | intracellular | - | - | -
MNXR56309_i: NADH:acceptor oxidoreductase | H(+) + NADH(2-) + an oxidized electron acceptor <-> AH2 + NAD(+) | intracellular | 1.6.99.3, 1.6.99.5 | MetaCyc_GCKD_1952_MONOMER or MetaCyc_GCKD_950_MONOMER or MetaCyc_GCKD_1949_MONOMER or MetaCyc_GCKD_1951_MONOMER or MetaCyc_GCKD_1956_MONOMER or MetaCyc_GCKD_1957_MONOMER or MetaCyc_GCKD_1958_MONOMER or MetaCyc_GCKD_2918_MONOMER or MetaCyc_GCKD_2919_MONOMER or MetaCyc_GCKD_2920_MONOMER or MetaCyc_GCKD_1953_MONOMER | -